Cardiolipin Biosynthesis CL(18:1(9Z)/18:1(9Z)/18:0/18:0) (SMP0292062)

Organism: Mus musculus
Category: Metabolite Pathway / Metabolic

Description
Cardiolipin (CL) is an important component of the inner mitochondrial membrane where it constitutes about 20% of the total lipid composition. It is essential for the optimal function of numerous enzymes that are involved in mitochondrial energy metabolism (Wikipedia). Cardiolipin biosynthesis occurs mainly in the mitochondria, but there also exists an alternative synthesis route for CDP-diacylglycerol that takes place in the endoplasmic reticulum. This second route may supplement this pathway. All membrane-localized enzymes are coloured dark green in the image. First, dihydroxyacetone phosphate (or glycerone phosphate) from glycolysis is used by the cytosolic enzyme glycerol-3-phosphate dehydrogenase [NAD(+)] to synthesize sn-glycerol 3-phosphate. Second, the mitochondrial outer membrane enzyme glycerol-3-phosphate acyltransferase esterifies an acyl-group to the sn-1 position of sn-glycerol 3-phosphate to form 1-acyl-sn-glycerol 3-phosphate (lysophosphatidic acid or LPA). Third, the enzyme 1-acyl-sn-glycerol-3-phosphate acyltransferase converts LPA into phosphatidic acid (PA or 1,2-diacyl-sn-glycerol 3-phosphate) by esterifying an acyl-group to the sn-2 position of the glycerol backbone. PA is then transferred to the inner mitochondrial membrane to continue cardiolipin synthesis. Fourth, magnesium-dependent phosphatidate cytidylyltransferase catalyzes the conversion of PA into CDP-diacylglycerol. Fifth, CDP-diacylglycerol--glycerol-3-phosphate 3-phosphatidyltransferase synthesizes phosphatidylglycerophosphate (PGP). Sixth, phosphatidylglycerophosphatase and protein-tyrosine phosphatase dephosphorylates PGP to form phosphatidylglycerol (PG). Last, cardiolipin synthase catalyzes the synthesis of cardiolipin by transferring a phosphatidyl group from a second CDP-diacylglycerol to PG. It requires a divalent metal cation cofactor.

Proteins
Glycerol-3-phosphate dehydrogenase [NAD(+)], cytoplasmic (Gpd1, P13707); Glycerol-3-phosphate dehydrogenase [NAD(+)], cytoplasmic (Gpd1, Q5DTS5); 1-Acyl-sn-glycerol-3-phosphate acyltransferase epsilon (Agpat5, Q9D1E8); 1-acyl-sn-glycerol-3-phosphate acyltransferase epsilon (Agpat5, Q8CGN6); Phosphatidate cytidylyltransferase 2 (Cds2, Q99L43); Phosphatidate cytidylyltransferase 2 (Cds2, Q6NSU1); CDP-diacylglycerol--glycerol-3-phosphate 3-phosphatidyltransferase, mitochondrial (Pgs1, Q8BHF7); CDP-diacylglycerol--glycerol-3-phosphate 3-phosphatidyltransferase, mitochondrial (Pgs1, Q8R4R7); Phosphatidylglycerophosphatase and protein-tyrosine phosphatase 1 (Ptpmt1, Q66GT5); Phosphatidylglycerophosphatase and protein-tyrosine phosphatase 1 (Ptpmt1, Q9D622); Glycerol-3-phosphate acyltransferase; Cardiolipin synthase

Genes in the diagram
Gpam, Crls1

Metabolites
CDP-DG(18:0/18:0); CDP-DG(18:1(9Z)/18:1(9Z)); Coenzyme A; Cytidine monophosphate; Cytidine triphosphate; Dihydroxyacetone phosphate; Glycerol 3-phosphate; Hydrogen Ion; LysoPA(18:1(9Z)/0:0); NAD; NADH; Oleoyl-CoA; PA(18:1(9Z)/18:1(9Z)); PG(16:0/16:0); PGP(18:1(9Z)/18:1(9Z)); Phosphate; Pyrophosphate; Water

Reactions among these elements
1. Dihydroxyacetone phosphate + NADH => Glycerol 3-phosphate + NAD; catalysed by Glycerol-3-phosphate dehydrogenase [NAD(+)], cytoplasmic (Gpd1)
2. Oleoyl-CoA + Glycerol 3-phosphate => Coenzyme A + LysoPA(18:1(9Z)/0:0); catalysed by Glycerol-3-phosphate acyltransferase (Gpam), glycerol-3-phosphate acyltransferase
3. LysoPA(18:1(9Z)/0:0) + Oleoyl-CoA => PA(18:1(9Z)/18:1(9Z)) + Coenzyme A; catalysed by 1-Acyl-sn-glycerol-3-phosphate acyltransferase epsilon (Agpat5)
4. Cytidine triphosphate + PA(18:1(9Z)/18:1(9Z)) => Pyrophosphate + CDP-DG(18:1(9Z)/18:1(9Z)); catalysed by Phosphatidate cytidylyltransferase 2 (Cds2)
5. CDP-DG(18:1(9Z)/18:1(9Z)) + Glycerol 3-phosphate => PGP(18:1(9Z)/18:1(9Z)) + Cytidine monophosphate; catalysed by CDP-diacylglycerol--glycerol-3-phosphate 3-phosphatidyltransferase, mitochondrial (Pgs1)

References
PMID 3027100, PMID 3755721, PMID 3015943, PMID 1721057, PMID 16682971, PMID 16141072